Lysine biosynthesis in Helicobacter winghamensis ATCC BAA 430
Subsystem of EMBL GEMs Helicobacter winghamensis ATCC BAA 430, a genome-scale metabolic model of Helicobacter winghamensis ATCC BAA 430. It holds 3 reactions and 2 genes.
The model file names no subsystems; reactions are grouped by the subsystem or pathway that their identifiers have in BiGG, VMH, KEGG or MetaCyc, so a group may be only a fragment of its pathway.

1. L-2,3,4,5-tetrahydrodipicolinate N2-acetyltransferase, EC 2.3.1.89
   Acetyl-CoA + H2O + 2,3,4,5-Tetrahydrodipicolinate → CoA + N-Acetyl-L-2-amino-6-oxopimelate  (cytosol)
   Genes: WP_006802328.1

2. E N-acetyl-L,L-diaminopimelate aminotransferase, EC 2.6.1.-
   L-Glutamate + N-Acetyl-L-2-amino-6-oxopimelate ⇌ 2-Oxoglutarate + N6-Acetyl-LL-2,6-diaminoheptanedioate  (cytosol)
   Genes: WP_006803004.1

3. N-acetyl-L,L-diaminopimelate deacetylase, EC 3.5.1.47
   H2O + N6-Acetyl-LL-2,6-diaminoheptanedioate ⇌ LL-2,6-Diaminoheptanedioate + Acetate  (cytosol)

Genes: WP_006803004.1, WP_006802328.1